Carbon fixation in photosynthetic organisms in Clostridium acetobutylicum ATCC 824
Subsystem of KBase model GCF_000008765.1, a genome-scale metabolic model of Clostridium acetobutylicum ATCC 824. It holds 3 reactions and 5 genes.
The model file names no subsystems; reactions are grouped by the subsystem or pathway that their identifiers have in BiGG, VMH, KEGG or MetaCyc, so a group may be only a fragment of its pathway.

1. Sedoheptulose 1,7-bisphosphate D-glyceraldehyde-3-phosphate-lyase (rxn01334_c0), EC 4.1.2.-, 4.1.2.13
   Sedoheptulose 1,7-bisphosphate <-> Glycerone-phosphate + D-Erythrose4-phosphate  (cytosol)
   Genes: CA_C0827 or CA_P0064

2. D-Fructose 6-phosphate:D-glyceraldehyde-3-phosphate glycolaldehyde transferase (rxn00785_c0), EC 2.2.1.1
   D-fructose-6-phosphate + Glyceraldehyde3-phosphate <-> D-Xylulose5-phosphate + D-Erythrose4-phosphate  (cytosol)
   Genes: CA_C1348 and CA_C0944

3. D-fructose-6-phosphate D-erythrose-4-phosphate-lyase (adding phosphate; acetyl-phosphate-forming) (rxn00548_c0), EC 4.1.2.22
   Phosphate + D-fructose-6-phosphate -> H2O + Acetylphosphate + D-Erythrose4-phosphate  (cytosol)
   Genes: CA_C1343